coculture (iGEM-IISERP/Dry-Lab-2021): Reactions with no subsystem (part 2 of 6)
Organism: Escherichia coli str. K-12 substr. MG1655
1101 reactions and 683 genes.

- 38.5262 ATP [cytosol] + 33.7899 H2O [cytosol] + 0.1241 CTP [cytosol] + 0.030329 1,2-Diacyl-3-beta-D-galactosyl-sn-glycerol (n-C16) [cytosol] + 0.020767 Digalactosyl-diacylglycerol(n-C16) [cytosol] + 0.0017653 1,2-Diacyl-3-beta-D-galactosyl-sn-glycerol (n-C16:1) [cytosol] + 0.0015338 Digalactosyl-diacylglycerol(n-C16:1) [cytosol] + 7.8137e-05 1,2-Diacyl-3-beta-D-galactosyl-sn-glycerol (n-C18:0) [cytosol] + 0.0003552 Digalactosyl-diacylglycerol(n-C18:0) [cytosol] + 0.00072349 1,2-Diacyl-3-beta-D-galactosyl-sn-glycerol (n-C18:1) [cytosol] + 0.00046418 Digalactosyl-diacylglycerol(n-C18:1) [cytosol] + 0.0096572 1,2-Diacyl-3-beta-D-galactosyl-sn-glycerol (n-C18:2) [cytosol] + 0.0053017 Digalactosyl-diacylglycerol(n-C18:2) [cytosol] + 7.2349e-05 1,2-Diacyl-3-beta-D-galactosyl-sn-glycerol (n-C18:3) [cytosol] + 0.00015136 Digalactosyl-diacylglycerol(n-C18:3) [cytosol] + 0.00072349 1,2-Diacyl-3-beta-D-galactosyl-sn-glycerol (n-C18:1) [cytosol] + 0.00046418 Digalactosyl-diacylglycerol(n-C18:1) [cytosol] + 0.014397 mgdg1836912 [cytosol] + 0.011532 dgdg1836912 [cytosol] + 0.00043409 mgdg184691215 [cytosol] + 0.00062563 dgdg184691215 [cytosol] + 4.4667e-05 NADH [cytosol] + 0.0017867 NAD [cytosol] + 0.0300549 L-Cysteine [cytosol] + 0.00022333 Riboflavin [cytosol] + 0.01136 NH3 [cytosol] + 0.00011167 NADP [cytosol] + 0.000335 NADPH [cytosol] + 0.0001675 CoA [cytosol] + 0.13735 UTP [cytosol] + 0.0002233 FAD [cytosol] + 0.0476123 L-Methionine [cytosol] + 0.000223 S-Adenosyl-L-methionine [cytosol] + 0.000279 Acetyl-CoA [cytosol] + 0.14777 L-Glutamate [cytosol] + 0.135575 L-Glutamine [cytosol] + 0.000223 Glutathione [cytosol] + 0.006816 Fe2+ [cytosol] + 0.00022333 Heme [cytosol] + 0.13259 GTP [cytosol] + 0.135448 L-Aspartate [cytosol] + 0.336191 L-Alanine [cytosol] + 0.346696 Glycine [cytosol] + 0.105253 L-Lysine [cytosol] + 0.003787 Sulfate [cytosol] + 0.104312 L-Arginine [cytosol] + 0.199404 L-Serine [cytosol] + 0.0270951 L-Tryptophan [cytosol] + 0.0866625 L-Phenylalanine [cytosol] + 0.0579275 L-Tyrosine [cytosol] + 3.1267e-05 Malonyl-CoA [cytosol] + 0.00022333 Tetrahydrofolate [cytosol] + 0.000223 10-Formyltetrahydrofolate [cytosol] + 0.0002233 5-10-Methylenetetrahydrofolate [cytosol] + 0.000223 5-Methyltetrahydrofolate [cytosol] + 0.000223 Chorismate [cytosol] + 0.30999 L-Leucine [cytosol] + 0.026311 dATP [cytosol] + 0.0434876 L-Histidine [cytosol] + 0.201438 L-Valine [cytosol] + 0.158142 L-Proline [cytosol] + 0.164535 L-Threonine [cytosol] + 0.024092 dGTP [cytosol] + 0.03327 Putrescine [cytosol] + 0.0067443 Spermidine [cytosol] + 0.026402 TTP [cytosol] + 0.171461 L-Isoleucine [cytosol] + 0.024022 dCTP [cytosol] + 0.0075733 Mg2+ [cytosol] + 0.025228 Lipid A disaccharide [cytosol] + 0.000223 Calomide [cytosol] + 5.353e-05 Bactoprenyl diphosphate [cytosol] + 0.00332405 Chlorophyll a [cytosol] + 0.110247 L-Asparagine [cytosol] + 0.00131875 beta-Carotene [cytosol] + 0.000622285 Zeaxanthin [cytosol] + 0.1692 K+ [cytosol] + 0.025228 Peptidoglycan subunit of Synechocystis sp. PCC8603 [periplasm] + 0.0016444 Phylloquinone [cytosol] + 0.004512 Ca2+ [cytosol] + 0.000223 hemeO [cytosol] + 0.000223 hemeA [cytosol] + 0.0030684 Sulfoquinovosyldiacylglycerol (n-C18:1) [cytosol] + 0.00025246 sqdg1836912 [cytosol] + 1e-06 sqdg184691215 [cytosol] + 0.023887 Sulfoquinovosyldiacylglycerol (n-C16:0) [cytosol] + 0.0027596 Sulfoquinovosyldiacylglycerol (n-C16:1) [cytosol] + 0.00052434 Sulfoquinovosyldiacylglycerol (n-C18:0) [cytosol] + 0.0030684 Sulfoquinovosyldiacylglycerol (n-C18:1) [cytosol] + 0.0081564 Sulfoquinovosyldiacylglycerol (n-C18:2) [cytosol] + 0.00034956 Sulfoquinovosyldiacylglycerol (n-C18:3) [cytosol] + 0.003787 Na+ [cytosol] + 9.8267e-05 Succinyl-CoA [cytosol] + 0.000642636 Echinenone [cytosol] + 0.003008 Zn2+ [cytosol] + 0.003008 Cu2+ [cytosol] + 0.0030293 Co2+ [cytosol] + 0.0016142 gamma-Carotene [cytosol] + 0.0079965 Phosphatidylglycerol dihexadecanoyl [cytosol] + 0.00013632 Phosphatidylglycerol dihexadec-9-enoyl [cytosol] + 0.00027416 Phosphatidylglycerol dioctadecanoyl [cytosol] + 0.00051025 Phosphatidylglycerol dioctadec-11-enoyl [cytosol] + 0.00051025 Phosphatidylglycerol (dioctadec-9-enoyl, n-C18:1) [cytosol] + 0.0051823 Phosphatidylglycerol (dioctadec-9-12-dienoyl, n-C18:2) [cytosol] + 1e-06 pg1836912 [cytosol] + 0.0012947 Phosphatidylglycerol (dioctadec-9-12-15-trienoyl, n-C18:3) [cytosol] + 1e-06 pg184691215 [cytosol] + 1.4478e-05 gamma-Tocopherol [cytosol] + 0.00026324 Vitamin E [cytosol] + 0.00022376 delta-Tocopherol [cytosol] + 1.4478e-05 beta-Tocopherol [cytosol] + 0.0030293 Molybdate [cytosol] + 0.006816 Fe3+ [cytosol] + 0.003029 Mn2+ [cytosol] -> 38.39 ADP [cytosol] + 38.3862 Phosphate [cytosol] + 38.39 H+ [cytosol] + 0.63107 PPi [cytosol] + Biomass [cytosol]. Mixotrophic Biomass, no gene assigned.
- H2O + Heme + Farnesyldiphosphate -> PPi + hemeO in the cytosol. Heme O synthase, encoded by M744_03170.
- H2O + hemeO -> 4 H+ + hemeA in the cytosol. Heme A synthase, encoded by M744_03165.
- ATP + H2O + Protoporphyrin + Mg2+ <-> ADP + Phosphate + 3 H+ + Mg-protoporphyrin IX in the cytosol. Mg-protoporphyrin IX magnesium-lyase, encoded by M744_00020 and M744_05685 and M744_04945.
- S-Adenosyl-L-methionine + Mg-protoporphyrin IX -> S-Adenosyl-homocysteine + Mg-Protoporphyrin IX 13-monomethyl ester in the cytosol. S-adenosyl-L-methioninemagnesium-protoporphyrin-IX, encoded by M744_00770.
- H2O + S-Adenosyl-homocysteine -> Adenosine + Homocysteine in the cytosol. S-Adenosyl-L-homocysteine hydrolase, encoded by M744_13750.
- S-Adenosyl-L-methionine + Homocysteine -> H+ + L-Methionine + S-Adenosyl-homocysteine in the cytosol. S-Adenosyl-L-methionineL-homocysteine S-methyltransferase, encoded by M744_10080.
- S-Adenosyl-L-methionine + 2-Methyl-6-phytylquinol <-> H+ + S-Adenosyl-homocysteine + 2,3-Dimethyl-5-phytylquinol in the cytosol. rxn07332, encoded by M744_13870.
- S-Adenosyl-L-methionine + N-Acetyl-O-demethylpuromycin <-> H+ + S-Adenosyl-homocysteine + N-Acetylpuromycin in the cytosol. rxn03946, encoded by M744_00465.
- S-Adenosyl-L-methionine + O-Demethylpuromycin <-> H+ + S-Adenosyl-homocysteine + Puromycin in the cytosol. S-Adenosyl-L-methionineO-demethylpuromycin O-methyltransferase, encoded by M744_00465.
- S-Adenosyl-L-methionine + tRNA guanine <-> S-Adenosyl-homocysteine + tRNA containing N7-methylguanine in the cytosol. S-Adenosyl-L-methioninetRNA (guanine-N7-)-methyltransferase, encoded by M744_01210.
- S-Adenosyl-L-methionine + gamma-Tocopherol <-> H+ + S-Adenosyl-homocysteine + Vitamin E in the cytosol. S-adenosyl-L-methioninegamma-tocopherol 5-O-methyltransferase, encoded by M744_13870.
- S-Adenosyl-L-methionine + delta-Tocopherol <-> H+ + S-Adenosyl-homocysteine + beta-Tocopherol in the cytosol. tocopherol O-methyltransferase(2), encoded by M744_13870.
- 2,3-Dimethyl-5-phytylquinol <-> gamma-Tocopherol in the cytosol. tocopherol cyclase (g), no gene assigned.
- ATP + H2O + L-Methionine -> Phosphate + PPi + S-Adenosyl-L-methionine in the cytosol. ATPL-methione S-adenosyltransferase, encoded by M744_03910.
- H+ + S-Adenosyl-L-methionine -> CO2 + S-Adenosylmethioninamine in the cytosol. S-Adenosyl-L-methionine carboxy-lyase, encoded by M744_06185 or M744_05085.
- H+ + S-Adenosyl-L-methionine + Precorrin 2 -> S-Adenosyl-homocysteine + Precorrin 3A in the cytosol. S-Adenosyl-L-methionineprecorrin-4 C20-methyltransferase, encoded by M744_07185.
- 0.5 O2 + Precorrin 3A -> Precorrin 3B in the cytosol. Precorrin 3A + Oxygen <=> Precorrin 3B, no gene assigned.
- S-Adenosyl-L-methionine + Precorrin 3B -> 2 H+ + S-Adenosyl-homocysteine + Precorrin 4 in the cytosol. S-Adenosyl-L-methionineprecorrin-3B C17-methyltransferase, encoded by M744_07180.
- S-Adenosyl-L-methionine + Precorrin 4 -> H+ + S-Adenosyl-homocysteine + Precorrin 5 in the cytosol. S-adenosyl-L-methionineprecorrin-4 C11 methyltransferase, encoded by M744_10495.
- H2O + S-Adenosyl-L-methionine + Precorrin 5 -> 2 H+ + S-Adenosyl-homocysteine + Acetate + Precorrin 6A in the cytosol. Precorrin 5 <=> Precorrin 6X, no gene assigned.
- H+ + ATP + Acetate <-> ADP + Acetylphosphate in the cytosol. ATPacetate phosphotransferase, encoded by M744_05995.
- H2O + NAD + Acetaldehyde <-> 2 H+ + NADH + Acetate in the cytosol. AcetaldehydeNAD+ oxidoreductase, encoded by M744_00515.
- O-Acetyl-L-serine + Thiosulfate <-> Acetate + S-sulfocysteine in the cytosol. O3-Acetyl-L-serine acetate-lyase (adding hydrogen sulfide), encoded by M744_01135 or M744_02200 or M744_14065 or M744_14020 or M744_08325.
- Selenocysteine + O-Acetylhomoserine <-> H+ + Acetate + Selenocystathionine in the cytosol. O-Acetylhomoserine succinate-lyase (adding cysteine), encoded by M744_01135.
- H2O + N-Acetyl-D-galactosamine 6-phosphate <-> Acetate + D-Galactosamine 6-phosphate in the cytosol. N-Acetyl-D-galactosamine 6-phosphate amidohydrolase, encoded by M744_00765.
- H2O + N-Acetyl-D-glucosamine 6-phosphate <-> Acetate + D-Glucosamine phosphate in the cytosol. N-Acetyl-D-glucosamine-6-phosphate amidohydrolase, encoded by M744_00765.
- H+ [periplasm] + Acetate [periplasm] <-> H+ [cytosol] + Acetate [cytosol]. acetate reversible transport via proton symport (periplasm), no gene assigned.
- D-Glucosamine1-phosphate <-> D-Glucosamine phosphate in the cytosol. D-Glucosamine 1-phosphate 1,6-phosphomutase, encoded by M744_05710.
- H2O + D-Glucosamine phosphate -> NH3 + D-fructose-6-phosphate in the cytosol. D-Glucosamine-6-phosphate ketol-isomerase(deaminating), encoded by M744_11150.
- D-mannose-6-phosphate <-> D-fructose-6-phosphate in the cytosol. D-Mannose-6-phosphate ketol-isomerase, encoded by M744_12295 or M744_09100.
- D-fructose-6-phosphate + Glyceraldehyde3-phosphate <-> D-Xylulose5-phosphate + D-Erythrose4-phosphate in the cytosol. D-Fructose 6-phosphateD-glyceraldehyde-3-phosphate glycolaldehyde, encoded by M744_00260.
- D-Ribulose5-phosphate <-> D-Xylulose5-phosphate in the cytosol. D-Ribulose-5-phosphate 3-epimerase, encoded by M744_13820.
- Glyceraldehyde3-phosphate + Sedoheptulose7-phosphate <-> ribose-5-phosphate + D-Xylulose5-phosphate in the cytosol. Sedoheptulose-7-phosphateD-glyceraldehyde-3-phosphate, encoded by M744_00260.
- ribose-5-phosphate <-> D-Ribulose5-phosphate in the cytosol. D-Ribose-5-phosphate ketol-isomerase, encoded by M744_00015.
- ATP + D-Ribulose5-phosphate -> ADP + D-Ribulose 1,5-bisphosphate in the cytosol. ATPD-ribulose-5-phosphate 1-phosphotransferase, encoded by M744_11825.
- D-Ribulose 1,5-bisphosphate [cytosol] -> D-Ribulose 1,5-bisphosphate [compartment x]. Diffusion transport, no gene assigned.
- H2O + CO2 + D-Ribulose 1,5-bisphosphate -> 2 H+ + 2 3-Phosphoglycerate in the compartment x. D-Ribulose 1,5-bisphosphate carboxy-lyase (dimerizing), encoded by M744_09460 and M744_09455.
- 3-Phosphoglycerate [compartment x] -> 3-Phosphoglycerate [cytosol]. Diffusion transport, no gene assigned.
- H+ + ATP + 3-Phosphoglycerate <-> ADP + 1,3-Bisphospho-D-glycerate in the cytosol. ATP3-phospho-D-glycerate 1-phosphotransferase, encoded by M744_11085.
- NADPH + 1,3-Bisphospho-D-glycerate -> Phosphate + NADP + Glyceraldehyde3-phosphate in the cytosol. D-Glyceraldehyde-3-phosphateNADP+ oxidoreductase(phosphorylating), encoded by M744_07770.
- Glyceraldehyde3-phosphate <-> Glycerone-phosphate in the cytosol. D-Glyceraldehyde-3-phosphate ketol-isomerase, encoded by M744_10330.
- Glycerol-3-phosphate + NADP <-> H+ + NADPH + Glycerone-phosphate in the cytosol. sn-Glycerol-3-phosphateNADP+ 2-oxidoreductase, encoded by M744_03610.
- Glycerone-phosphate + Glyceraldehyde3-phosphate <-> D-fructose-1,6-bisphosphate in the cytosol. D-Fructose-1,6-bisphosphate D-glyceraldehyde-3-phosphate-lyase, encoded by M744_09355.
- D-fructose-1-phosphate <-> Glycerone-phosphate + D-Glyceraldehyde in the cytosol. D-Fructose 1-phosphate D-glyceraldehyde-3-phosphate-lyase, encoded by M744_09355.
- Iminoaspartate + Glycerone-phosphate -> Phosphate + H+ + 2 H2O + Quinolinate in the cytosol. quinolinate synthase, encoded by M744_09330.
- PPi + CO2 + Nicotinate ribonucleotide <-> 2 H+ + PRPP + Quinolinate in the cytosol. Nicotinate-nucleotidepyrophosphate phosphoribosyltransferase, encoded by M744_11945.
- PRPP + Anthranilate -> PPi + N-5-phosphoribosyl-anthranilate in the cytosol. N-(5-Phospho-D-ribosyl)anthranilatepyrophosphate, encoded by M744_05760.
- N-5-phosphoribosyl-anthranilate -> 1-(2-carboxyphenylamino)-1-deoxyribulose 5-phosphate in the cytosol. N-(5-Phospho-beta-D-ribosyl)anthranilate ketol-isomerase, encoded by M744_00935.
- H+ + 1-(2-carboxyphenylamino)-1-deoxyribulose 5-phosphate -> H2O + CO2 + Indoleglycerol phosphate in the cytosol. 1-(2-Carboxyphenylamino)-1-deoxy-D-ribulose-5-phosphate, encoded by M744_10665.
- Indoleglycerol phosphate <-> Indole + Glyceraldehyde3-phosphate in the cytosol. (1S,2R)-1-C-(indol-3-yl)glycerol 3-phosphate, encoded by M744_00920 and M744_05645.
- Phosphate + NAD + Glyceraldehyde3-phosphate -> NADH + 1,3-Bisphospho-D-glycerate in the cytosol. D-Glyceraldehyde-3-phosphateNAD+ oxidoreductase(phosphorylating), encoded by M744_06730 or M744_01800.
- 1,3-Bisphospho-D-glycerate <-> H+ + DPG in the cytosol. 3-Phospho-D-glyceroyl phosphate 2,3-phosphomutase, encoded by M744_00620.
- Glyceraldehyde3-phosphate + Sedoheptulose7-phosphate <-> D-fructose-6-phosphate + D-Erythrose4-phosphate in the cytosol. Sedoheptulose-7-phosphateD-glyceraldehyde-3-phosphate, encoded by M744_04815.
- beta-D-Glucose 6-phosphate <-> D-fructose-6-phosphate in the cytosol. beta-D-Glucose 6-phosphate ketol-isomerase, encoded by M744_06260.
- Phosphate + H+ + D-fructose-6-phosphate -> H2O + Acetylphosphate + D-Erythrose4-phosphate in the cytosol. D-Fructose-6-phosphate D-erythrose-4-phosphate-lyase, encoded by M744_05990.
- Sedoheptulose 1,7-bisphosphate <-> Glycerone-phosphate + D-Erythrose4-phosphate in the cytosol. Sedoheptulose 1,7-bisphosphate D-glyceraldehyde-3-phosphate-lyase, encoded by M744_09355.
- H2O + Phosphoenolpyruvate + D-Erythrose4-phosphate -> Phosphate + H+ + DAHP in the cytosol. PhosphoenolpyruvateD-erythrose-4-phosphate, encoded by M744_03730.
- DAHP -> Phosphate + H+ + 5-Dehydroquinate in the cytosol. 2-Dehydro-3-deoxy-D-arabino-heptonate 7-phosphate phosphate-lyase, encoded by M744_00330.
- 5-Dehydroquinate -> H2O + 3-Dehydroshikimate in the cytosol. 3-Dehydroquinate hydro-lyase, encoded by M744_12160.
- H+ + NADPH + 3-Dehydroshikimate -> NADP + Shikimate in the cytosol. ShikimateNADP+ 5-oxidoreductase, encoded by M744_03885.
- ATP + Shikimate -> ADP + Shikimate 3-phosphate in the cytosol. ATPshikimate 3-phosphotransferase, encoded by M744_12265.
- Phosphoenolpyruvate + Shikimate 3-phosphate -> Phosphate + H+ + 5-O--1-Carboxyvinyl-3-phosphoshikimate in the cytosol. Phosphoenolpyruvate3-phosphoshikimate, encoded by M744_01875.
- 5-O--1-Carboxyvinyl-3-phosphoshikimate -> Phosphate + H+ + Chorismate in the cytosol. 5-O-(1-Carboxyvinyl)-3-phosphoshikimate phosphate-lyase, encoded by M744_01990.
- NH3 + Chorismate -> H+ + H2O + Pyruvate + Anthranilate in the cytosol. Chorismate pyruvate-lyase (amino-accepting), encoded by M744_11685 and M744_00980.
- H+ + Pyruvate + TPP -> CO2 + 2-Hydroxyethyl-ThPP in the cytosol. pyruvatethiamin diphosphate acetaldehydetransferase, encoded by M744_02350 and M744_06705 or M744_04075.
- 2-Hydroxyethyl-ThPP + Lipoamide <-> TPP + S-Acetyldihydrolipoamide in the cytosol. 2-(alpha-Hydroxyethyl)thiamine diphosphatelipoamide, encoded by M744_02350 and M744_06705.
- H2O + TPP -> Phosphate + H+ + Thiamine phosphate in the cytosol. Thiamin diphosphate phosphohydrolase, encoded by M744_10305.
- ATP + Thiamine phosphate <-> ADP + TPP in the cytosol. ATPthiamin-phosphate phosphotransferase, encoded by M744_03370.
- 2-Hydroxyethyl-ThPP + 2-Oxobutyrate <-> TPP + 2-Aceto-2-hydroxybutanoate in the cytosol. (S)-2-Aceto-2-hydroxybutanoate pyruvate-lyase (carboxylating), encoded by M744_04075.
- H+ + NADPH + 2-Aceto-2-hydroxybutanoate -> NADP + 2,3-Dihydroxy-3-methylvalerate in the cytosol. ketol-acid reductoisomerase (2-Acetolactate), encoded by M744_08755.
- NADP + 2,3-Dihydroxy-3-methylvalerate <-> H+ + NADPH + (R)-3-Hydroxy-3-methyl-2-oxopentanoate in the cytosol. (R)-2,3-Dihydroxy-3-methylpentanoateNADP+ oxidoreductase, encoded by M744_08755.
- 2,3-Dihydroxy-3-methylvalerate -> H2O + 2-keto-3-methyl-valerate in the cytosol. (R)-2,3-Dihydroxy-3-methylpentanoate hydro-lyase, encoded by M744_13710.
- Acetyl-CoA + Dihydrolipoamide <-> CoA + S-Acetyldihydrolipoamide in the cytosol. acetyl-CoAenzyme N6-(dihydrolipoyl)lysine S-acetyltransferase, encoded by M744_11335.
- ATP + H2O + Pyruvate -> Phosphate + H+ + AMP + Phosphoenolpyruvate in the cytosol. ATPpyruvate,water phosphotransferase, encoded by M744_12840.
- ADP + Phosphoenolpyruvate -> ATP + Pyruvate in the cytosol. ATPpyruvate O2-phosphotransferase, encoded by M744_02585.
- NAD + Pyruvate + CoA -> NADH + CO2 + Acetyl-CoA in the cytosol. pyruvateNAD+ 2-oxidoreductase (CoA-acetylating), encoded by M744_02350 and M744_06705 and M744_11335 and M744_10660.
- NAD + CoA + 3-Oxopropanoate <-> NADH + CO2 + Acetyl-CoA in the cytosol. 3-OxopropanoateNAD+ oxidoreductase (decarboxylating,, encoded by M744_00515.
- ATP + Bicarbonate + Acetyl-CoA <-> ADP + Phosphate + H+ + Malonyl-CoA in the cytosol. Acetyl-CoAcarbon-dioxide ligase (ADP-forming), encoded by M744_09030 and M744_03385 and M744_09700 and M744_06640.
- ACP + Malonyl-CoA <-> CoA + Malonyl-[acyl-carrier protein] in the cytosol. malonyl-ACP[acyl-carrier-protein] transferase, encoded by M744_09290.
- H+ + Octanoyl-ACP + Malonyl-[acyl-carrier protein] -> ACP + CO2 + 3-oxodecanoyl-acp in the cytosol. Octanoyl-[acyl-carrier protein]malonyl-[acyl-carrier-protein], encoded by M744_00265.
- NADP + (R)-3-Hydroxydecanoyl-[acyl-carrier protein] <-> H+ + NADPH + 3-oxodecanoyl-acp in the cytosol. (3R)-3-Hydroxydecanoyl-[acyl-carrier-protein]NADP+ oxidoreductase, encoded by M744_13375 or M744_08910.
- ACP + Acetyl-CoA <-> CoA + Acetyl-ACP in the cytosol. acetyl-CoA[acyl-carrier-protein] S-acetyltransferase, encoded by M744_09295 or M744_00265.
- H+ + Malonyl-[acyl-carrier protein] + Acetyl-ACP -> ACP + CO2 + Acetoacetyl-ACP in the cytosol. Acyl-[acyl-carrier-protein]malonyl-[acyl-carrier-protein], encoded by M744_09295.
- NADP + (R)-3-Hydroxybutanoyl-[acyl-carrier protein] <-> H+ + NADPH + Acetoacetyl-ACP in the cytosol. (3R)-3-Hydroxybutanoyl-[acyl-carrier protein]NADP+ oxidoreductase, encoded by M744_13375 or M744_08910.
- CoA + Tetradecanoyl-[acyl-carrier protein] <-> ACP + Myristoyl-CoA in the cytosol. tetradecanoyl-ACP[acyl-carrier-protein] transferase, encoded by M744_06955.
- H+ + O2 + NADPH + Myristoyl-CoA -> 2 H2O + NADP + Tetradecenoyl-CoA in the cytosol. Myristicoyl-CoA desaturase (n-C140CoA -> n-C141CoA), encoded by M744_03400.
- H+ + ATP + CoA + tetradecenoate <-> PPi + AMP + Tetradecenoyl-CoA in the cytosol. fatty-acid--CoA ligase (tetradecenoate), peroxisomal, encoded by M744_12130.
- Glycerol-3-phosphate + Myristoyl-CoA -> CoA + 1-tetradecanoyl-sn-glycerol 3-phosphate in the cytosol. myristoyl-glycerol-3-phosphate O-acyltransferase, encoded by M744_06105 or M744_09300.
- Tetradecanoyl-[acyl-carrier protein] + 1-tetradecanoyl-sn-glycerol 3-phosphate -> ACP + 1,2-ditetradecanoyl-sn-glycerol 3-phosphate in the cytosol. 1-tetradecanoyl-sn-glycerol 3-phosphate O-acyltransferase (n-C140), encoded by M744_09285.
- UDP-N-acetylglucosamine + (R)-3-Hydroxytetradecanoyl-[acyl-carrier protein] <-> ACP + UDP-3-O-(beta-hydroxymyristoyl)-N-acetylglucosamine in the cytosol. (R)-3-Hydroxytetradecanoly-[acyl-carrier-protein]UDP-N-acetyl-, encoded by M744_04405 and M744_12060.
- H2O + UDP-3-O-(beta-hydroxymyristoyl)-N-acetylglucosamine -> Acetate + UDP-3-O-(beta-hydroxymyristoyl)-D-glucosamine in the cytosol. UDP-3-O-acetylglucosamine deacetylase, encoded by M744_12070.
- (R)-3-Hydroxytetradecanoyl-[acyl-carrier protein] + UDP-3-O-(beta-hydroxymyristoyl)-D-glucosamine -> ACP + H+ + UDP-2,3-bis(3-hydroxytetradecanoyl)glucosamine in the cytosol. UDP-3-O-(3-hydroxymyristoyl)glucosamine acyltransferase, encoded by M744_09325.
- UDP-2,3-bis(3-hydroxytetradecanoyl)glucosamine + 2,3-Bis(beta-hydoroxymyristoyl)-beta-D-glucosaminyl 1-phosphate -> UDP + Lipid A disaccharide in the cytosol. UDP-2,3-bis(3-hydroxytetradecanoyl)-beta-D-glucosamine2,3-bis-(3-, encoded by M744_12055.
- H2O + UDP-2,3-bis(3-hydroxytetradecanoyl)glucosamine -> UMP + 2,3-Bis(beta-hydoroxymyristoyl)-beta-D-glucosaminyl 1-phosphate in the cytosol. UDP-sugar hydrolase, no gene assigned.
- H+ + hexadecanoyl-acp + Malonyl-[acyl-carrier protein] <-> ACP + CO2 + 3-Oxostearoyl-[acp] in the cytosol. 3oxoacyl-acp synthase (c180), encoded by M744_00265.
- H+ + NADPH + 3-Oxostearoyl-[acp] -> NADP + 3-Hydroxystearoyl-[acp] in the cytosol. 3oxoacyl-acp reductase (c180), encoded by M744_13375 or M744_08910.
- 3-Hydroxystearoyl-[acp] -> H2O + (2E)-Octadecenoyl-[acp] in the cytosol. 3hydroxyacyl-acp dehydratase (c180), encoded by M744_12065.
- H+ + NADH + (2E)-Octadecenoyl-[acp] -> Stearoyl-[acyl-carrier protein] + NAD in the cytosol. rxn07579, encoded by M744_02435.
- 2 H+ + O2 + Stearoyl-[acyl-carrier protein] + 2 Reduced ferredoxin -> Octadecenoyl-ACP + 2 H2O + 2 Oxidized ferredoxin in the cytosol. Fatty acid (n-181ACP) desaturase (delta 9), encoded by M744_03400.
- 1-octadec-9-enoyl-sn-glycerol 3-phosphate + Octadecenoyl-ACP -> ACP + pa1819 in the cytosol. 1-octadec-7-enoyl-sn-glycerol 3-phosphate O-acyltransferase (n-C181), encoded by M744_09285.
- pa1819 + H+ + CTP -> PPi + CDP-1,2-dioctadec-9-enoylglycerol in the cytosol. CDP-diacylglycerol synthetase (n-C181), encoded by M744_01010.
- CDP-1,2-dioctadec-9-enoylglycerol + Glycerol-3-phosphate -> H+ + CMP + cpdPGP1819 in the cytosol. Phosphatidylglycerol synthase (n-C181), encoded by M744_07345.
- H2O + cpdPGP1819 -> Phosphate + Phosphatidylglycerol (dioctadec-9-enoyl, n-C18:1) in the cytosol. phosphatidylglycerol phosphate phosphatase (n-C181), no gene assigned.
- pa1819 + H2O -> Phosphate + 12dgr1819 in the cytosol. Phosphatidate phosphatase (n-C181), no gene assigned.
- UDP-galactose + 12dgr1819 -> UDP + 1,2-Diacyl-3-beta-D-galactosyl-sn-glycerol (n-C18:1) in the cytosol. UDPgalactose1,2-diacylglycerol 3-beta-D-galactosyltransferase (n-C181), encoded by M744_11770.
- UDP-galactose + 1,2-Diacyl-3-beta-D-galactosyl-sn-glycerol (n-C18:1) -> UDP + Digalactosyl-diacylglycerol(n-C18:1) in the cytosol. digalactosyldiacylglycerol synthase (n-C181), encoded by M744_11770.
- 12dgr1819 + UDP-6-sulfoquinovose -> UDP + Sulfoquinovosyldiacylglycerol (n-C18:1) in the cytosol. sulfoquinovosyltransferase  (n-C181), encoded by M744_00040.
- Octadecenoyl-ACP + Glycerol-3-phosphate -> ACP + 1-octadec-9-enoyl-sn-glycerol 3-phosphate + H+ in the cytosol. glycerol-3-phosphate acyltransferase (C181), encoded by M744_06105 or M744_09300.
- Octadecenoyl-ACP + 1-octadec-11-enoyl-sn-glycerol 3-phosphate -> ACP + 1,2-dioctadec-11-enoyl-sn-glycerol 3-phosphate in the cytosol. 1-octadec-7-enoyl-sn-glycerol 3-phosphate O-acyltransferase (n-C181), encoded by M744_09285.
- ATP + 1,2-Diacyl-sn-glycerol dioctadec-11-enoyl <-> ADP + 1,2-dioctadec-11-enoyl-sn-glycerol 3-phosphate in the cytosol. diacylglycerol kinase (n-C181), encoded by M744_00975.
- CTP + 1,2-dioctadec-11-enoyl-sn-glycerol 3-phosphate -> PPi + CDP-1,2-dioctadec-11-enoylglycerol in the cytosol. CDP-diacylglycerol synthetase (n-C181), encoded by M744_01010.
- Glycerol-3-phosphate + CDP-1,2-dioctadec-11-enoylglycerol -> CMP + Phosphatidylglycerophosphate dioctadec-11-enoyl in the cytosol. Phosphatidylglycerol synthase (n-C181), encoded by M744_07345.
- H2O + Phosphatidylglycerophosphate dioctadec-11-enoyl -> Phosphate + H+ + Phosphatidylglycerol dioctadec-11-enoyl in the cytosol. phosphatidylglycerol phosphate phosphatase (n-C181), no gene assigned.
- Octadecenoyl-ACP + Glycerol-3-phosphate -> ACP + 1-octadec-11-enoyl-sn-glycerol 3-phosphate in the cytosol. glycerol-3-phosphate acyltransferase (C181), encoded by M744_06105 or M744_09300.
- Octadecenoyl-ACP + 2 H+ + O2 + 2 Reduced ferredoxin -> Linoleoyl-ACP + 2 H2O + 2 Oxidized ferredoxin in the cytosol. Fatty acid (n-182ACP) desaturase (delta 12), encoded by M744_04045.
- Linoleoyl-ACP + 1-octadec-9-12-dienoyl-sn-glycerol 3-phosphate -> ACP + 1,2-dioctadec-9-12-dienoyl-sn-glycerol 3-phosphate in the cytosol. Linoleoyl-G3P O-acyltransferase (n-C182), encoded by M744_09285.
- 1,2-dioctadec-9-12-dienoyl-sn-glycerol 3-phosphate + H+ + CTP -> PPi + CDP-1,2-dioctadec-9-12-dienoylglycerol in the cytosol. CDP-diacylglycerol synthetase (n-C182), encoded by M744_01010.
- CDP-1,2-dioctadec-9-12-dienoylglycerol + Glycerol-3-phosphate -> H+ + CMP + Phosphatidylglycerophosphate (dioctadec-9-12-dienoyl, n-C18:2) in the cytosol. Phosphatidylglycerol synthase (n-C160), encoded by M744_07345.
- H+ + H2O + Phosphatidylglycerophosphate (dioctadec-9-12-dienoyl, n-C18:2) -> Phosphate + Phosphatidylglycerol (dioctadec-9-12-dienoyl, n-C18:2) in the cytosol. phosphatidylglycerol phosphate phosphatase (n-C182), no gene assigned.
- 1,2-dioctadec-9-12-dienoyl-sn-glycerol 3-phosphate + H+ + H2O -> Phosphate + 1,2-Diacyl-sn-glycerol (dioctadec-9-12-dienoyl, n-C18:2) in the cytosol. Phosphatidate phosphatase (n-C182), no gene assigned.
- UDP-galactose + 1,2-Diacyl-sn-glycerol (dioctadec-9-12-dienoyl, n-C18:2) -> UDP + 1,2-Diacyl-3-beta-D-galactosyl-sn-glycerol (n-C18:2) in the cytosol. Galactosyltransferase (n-C182), encoded by M744_11770.
- UDP-galactose + 1,2-Diacyl-3-beta-D-galactosyl-sn-glycerol (n-C18:2) -> UDP + Digalactosyl-diacylglycerol(n-C18:2) in the cytosol. Digalactosyldiacylglycerol synthase (n-C182), encoded by M744_11770.
- 1,2-Diacyl-sn-glycerol (dioctadec-9-12-dienoyl, n-C18:2) + UDP-6-sulfoquinovose -> UDP + Sulfoquinovosyldiacylglycerol (n-C18:2) in the cytosol. Sulfoquinovosyltransferase (n-C182), encoded by M744_00040.
- Linoleoyl-ACP + Glycerol-3-phosphate -> 1-octadec-9-12-dienoyl-sn-glycerol 3-phosphate + ACP + H+ in the cytosol. glycerol-3-phosphate acyltransferase (C182), encoded by M744_06105 or M744_09300.
- Linoleoyl-ACP + 2 H+ + O2 + 2 Reduced ferredoxin -> gamma-linolenoilACP + 2 H2O + 2 Oxidized ferredoxin in the cytosol. stearoyl-CoA desaturase (delta-6 desaturase), encoded by M744_07925.
- H+ + 2 Reduced ferredoxin + NADP <-> 2 Oxidized ferredoxin + NADPH in the cytosol. FerredoxinNADP+ oxidoreductase, encoded by M744_11820.
- 2 Oxidized ferredoxin + Pyruvate + CoA -> H+ + 2 Reduced ferredoxin + CO2 + Acetyl-CoA in the cytosol. Pyruvate-ferredoxin oxidoreductase, encoded by M744_04340.
- Acetyl-CoA + L-Homoserine -> CoA + O-Acetyl-L-homoserine in the cytosol. homoserine O-trans-acetylase, encoded by M744_07920.
- Hydrogen Sulfide + O-Acetyl-L-homoserine -> H+ + Homocysteine + Acetate in the cytosol. O-Acetyl-L-homoserine acetate-lyase (adding methanethiol), encoded by M744_01135.
- Homocysteine + 5-Methyltetrahydrofolate -> L-Methionine + Tetrahydrofolate in the cytosol. 5-MethyltetrahydrofolateL-homocysteine S-methyltransferase, encoded by M744_09745.
- H+ + ATP + L-Methionine + tRNA(Met) -> PPi + AMP + L-Methionyl-tRNA in the cytosol. L-MethioninetRNAMet ligase (AMP-forming), encoded by M744_10950.
- 10-Formyltetrahydrofolate + L-Methionyl-tRNA -> H+ + Tetrahydrofolate + N-Formylmethionyl-tRNA in the cytosol. 10-FormyltetrahydrofolateL-methionyl-tRNA N-formyltransferase, encoded by M744_05830.
- NAD + Glycine + Tetrahydrofolate -> NADH + CO2 + NH3 + 5-10-Methylenetetrahydrofolate in the cytosol. glycine synthase, encoded by M744_06160 or (M744_04760 and M744_06165).
- NADP + 5-10-Methylenetetrahydrofolate -> NADPH + 5-10-Methenyltetrahydrofolate in the cytosol. 5,10-methylenetetrahydrofolateNADP+ oxidoreductase, encoded by M744_12860.
- H2O + 5-10-Methenyltetrahydrofolate <-> H+ + 10-Formyltetrahydrofolate in the cytosol. 5,10-Methenyltetrahydrofolate 5-hydrolase(decyclizing), encoded by M744_12860.
- H2O + 10-Formyltetrahydrofolate -> H+ + Formate + Tetrahydrofolate in the cytosol. 10-Formyltetrahydrofolate amidohydrolase, encoded by M744_11655.
- 2 Ferricytochrome c6 [periplasm] + Formate [cytosol] -> H+ [cytosol] + 2 Ferrocytochrome c6 [periplasm] + CO2 [cytosol]. Formate Dehydrogenase (ferrocytochrome c6) (periplasm), encoded by M744_04325.
- 4 H+ [cytosol] + 2 Ferrocytochrome c6 [periplasm] + 0.5 O2 [periplasm] -> 2 H+ [periplasm] + 2 Ferricytochrome c6 [periplasm] + H2O [periplasm]. cytochrome c oxidase, synechocystis (2 protons), encoded by M744_02050 or (M744_03160 and M744_03155 and M744_03150).
- 2 H+ [cytosol] + Plastoquinol-9 [periplasm] + 2 Ferricytochrome c6 [periplasm] -> 4 H+ [periplasm] + Plastoquinone 9 [periplasm] + 2 Ferrocytochrome c6 [periplasm]. cytochrome b6/f complex periplasm, encoded by M744_10480.
- 4 H+ [cytosol] + Plastoquinone 9 [periplasm] + NADPH [cytosol] -> 3 H+ [periplasm] + Plastoquinol-9 [periplasm] + NADP [cytosol]. NAD(P)H dehydrogenase (plastoquinone-8 & 3 protons) (periplasm), encoded by M744_06540 and M744_06535 and M744_09900 and M744_09515 and M744_10750 and M744_09885 and M744_09890 and M744_07765 and M744_09895 and M744_10740 and M744_10745 and M744_06510 and M744_05170 and M744_01630 and M744_01625 and M744_03420 or M744_09385 and M744_06535 and M744_09900 and M744_09515 and M744_10750 and M744_09885 and M744_09890 and M744_07765 and M744_09895 and M744_10740 and M744_10745 and M744_06510 and M744_05170 and M744_01630 and M744_01625 and M744_03420.
- 2 H+ [cytosol] + Plastoquinol-9 [periplasm] + 2 Oxidized plastocyanin [periplasm] -> 4 H+ [periplasm] + Plastoquinone 9 [periplasm] + 2 Reduced plastocyanin [periplasm]. cytochrome b6/f complex periplasm, encoded by M744_10480.
- 4 H+ [cytosol] + Plastoquinone 9 [periplasm] + NADH [cytosol] -> 3 H+ [periplasm] + Plastoquinol-9 [periplasm] + NAD [cytosol]. NAD(P)H dehydrogenase (plastoquinone-8 & 3 protons) (periplasm), encoded by M744_06540 and M744_06535 and M744_09900 and M744_09515 and M744_10750 and M744_09885 and M744_09890 and M744_07765 and M744_09895 and M744_10740 and M744_10745 and M744_06510 and M744_05170 and M744_01630 and M744_01625 and M744_03420 or M744_09385 and M744_06535 and M744_09900 and M744_09515 and M744_10750 and M744_09885 and M744_09890 and M744_07765 and M744_09895 and M744_10740 and M744_10745 and M744_06510 and M744_05170 and M744_01630 and M744_01625 and M744_03420.
- Plastoquinol-9 + 0.5 O2 -> Plastoquinone 9 + H2O in the periplasm. cytochrome oxidase bd (plastocianine-8 2 protons) (periplasm), encoded by M744_07645 and M744_07650.
- 3 H+ [cytosol] + H2O [cytosol] + Plastoquinone 9 [periplasm] + NADPH [cytosol] + CO2 [periplasm] -> 3 H+ [periplasm] + Plastoquinol-9 [periplasm] + NADP [cytosol] + Bicarbonate [cytosol]. Active co2 transporter facilitator (periplasm), encoded by M744_09900 and M744_09515 and M744_10750 and M744_09885 and M744_09890 and M744_07765 and M744_09895 and M744_10740 and M744_10745 and M744_06510 and M744_05170 and M744_01630 and M744_01625 and M744_03420 and M744_13795 and M744_01470 and M744_01475.
- H+ + Bicarbonate <-> H2O + CO2 in the cytosol. Carbonic acid hydro-lyase, encoded by M744_09475 or M744_09655 or M744_09335 or M744_14040.
- 2 ATP + H2O + Bicarbonate + L-Glutamine -> 2 ADP + Phosphate + H+ + L-Glutamate + Carbamoylphosphate in the cytosol. Carbon-dioxideL-glutamine amido-ligase (ADP-forming,, encoded by M744_05765 and M744_13230.
- Na+ [periplasm] + L-Glutamate [periplasm] <-> L-Glutamate [cytosol] + Na+ [cytosol]. Na+/glutamate symport (periplasm), no gene assigned.
- 2 H2O + NADP + 1-Pyrroline-5-carboxylate <-> H+ + NADPH + L-Glutamate in the cytosol. L-1-Pyrroline-5-carboxylateNAD+ oxidoreductase, encoded by M744_00515.
- 2-Oxoglutarate + N-Succinyl-L-2,6-diaminopimelate <-> L-Glutamate + N-Succinyl-L-2-amino-6-oxopimelate in the cytosol. N-Succinyl-L-2,6-diaminoheptanedioate2-ocoglytarate, encoded by M744_02940.
- L-Aspartate + Carbamoylphosphate -> Phosphate + 2 H+ + N-Carbamoyl-L-aspartate in the cytosol. Carbamoyl-phosphateL-aspartate carbamoyltransferase, encoded by M744_13460.
- H2O + S-Dihydroorotate <-> H+ + N-Carbamoyl-L-aspartate in the cytosol. (S)-Dihydroorotate amidohydrolase, encoded by M744_00530 and M744_00520.
- H+ + Bicarbonate + Cyanate -> CO2 + Carbamate in the cytosol. Cyanate C-N-lyase, encoded by M744_05860.
- 2 ATP + NH3 + Bicarbonate -> 2 ADP + Phosphate + H+ + Carbamoylphosphate in the cytosol. Carbamoyl-phosphate synthase (glutamine-hydrolysing), encoded by M744_05765 and M744_13230.
- 3 H+ + Bicarbonate + Cyanate -> 2 CO2 + NH3 in the cytosol. Cyanate aminohydrolase, encoded by M744_05860.
- Bicarbonate [cytosol] -> Bicarbonate [compartment x]. Diffusion transport, no gene assigned.
- Bicarbonate + H+ -> H2O + CO2 in the compartment x. Carbonic anhydrase, encoded by M744_09335.
- 4 H+ [cytosol] + 2 Reduced plastocyanin [periplasm] + 0.5 O2 [periplasm] -> 2 H+ [periplasm] + 2 Oxidized plastocyanin [periplasm] + H2O [periplasm]. cytochrome c oxidase, synechocystis (2 protons periplasm), encoded by M744_02050 or (M744_03160 and M744_03155 and M744_03150).
- O2 + 1,2-dihydroxy-3-keto-5-methylthiopentene <-> Formate + CO + 3-Methylthiopropionate in the cytosol. 1,2-dihydroxy-5-(methylthio)pent-1-en-3-oneoxygen oxidoreductase, encoded by M744_13800.
- H2O + Formyl-L-methionyl peptide <-> H+ + Formate + Methionyl peptide in the cytosol. Formyl-L-methionyl peptide amidohydrolase, encoded by M744_09915.
- H+ + Octadecanal <-> CO + Heptadecane in the cytosol. Octadecanal alkane-lyase, encoded by M744_09020.
- 10-Formyltetrahydrofolate + GAR <-> H+ + Tetrahydrofolate + N-Formyl-GAR in the cytosol. 10-Formyltetrahydrofolate5'-phosphoribosylglycinamide, encoded by M744_13915 or M744_11910.
- 10-Formyltetrahydrofolate + AICAR <-> Tetrahydrofolate + FAICAR in the cytosol. 10-Formyltetrahydrofolate5'-phosphoribosyl-5-amino-4-, encoded by M744_01000.
- FADH2 + 5-10-Methylenetetrahydrofolate + tRNA UpsiC <-> FAD + Tetrahydrofolate + tRNA TpsiC in the cytosol. 5,10-MethylenetetrahydrofolatetRNA-UpsiC, encoded by M744_10045.
- Tetrahydrofolate + S-Aminomethyldihydrolipoylprotein -> NH3 + 5-10-Methylenetetrahydrofolate + Dihydrolipolprotein in the cytosol. glycine cleavage system, encoded by M744_04760.